Cardiolipin Biosynthesis CL(22:5(4Z,7Z,10Z,13Z,16Z)/20:4(5Z,8Z,11Z,14Z)/22:5(7Z,10Z,13Z,16Z,19Z)/18:0) (SMP0095431, PW096452)

Organism: Rattus norvegicus
Category: Metabolic

Reactions
1. NADH + Dihydroxyacetone phosphate + Hydrogen Ion => NAD + Glycerol 3-phosphate; catalysed by Glycerol-3-phosphate dehydrogenase [NAD(+)], cytoplasmic (Gpd1l)
2. Osbondoyl-CoA + Glycerol 3-phosphate => Coenzyme A + LPA(22:5(4Z,7Z,10Z,13Z,16Z)/0:0); catalysed by Glycerol-3-phosphate acyltransferase 2, mitochondrial (Gpat2)
3. Arachidonyl-CoA + LPA(22:5(4Z,7Z,10Z,13Z,16Z)/0:0) => Coenzyme A + PA(22:5(4Z,7Z,10Z,13Z,16Z)/20:4(5Z,8Z,11Z,14Z)); catalysed by 1-acylglycerol-3-phosphate O-acyltransferase 1
4. Transport: PA(22:5(4Z,7Z,10Z,13Z,16Z)/20:4(5Z,8Z,11Z,14Z)) [Mitochondrial Outer Membrane] => PA(22:5(4Z,7Z,10Z,13Z,16Z)/20:4(5Z,8Z,11Z,14Z)) [Mitochondrial Inner Membrane]
5. Cytidine triphosphate + PA(22:5(4Z,7Z,10Z,13Z,16Z)/20:4(5Z,8Z,11Z,14Z)) => CDP-DG(22:5(4Z,7Z,10Z,13Z,16Z)/20:4(5Z,8Z,11Z,14Z)) + Pyrophosphate; catalysed by Phosphatidate cytidylyltransferase (Cds2); EC 2.7.7.41
6. CDP-DG(22:5(4Z,7Z,10Z,13Z,16Z)/20:4(5Z,8Z,11Z,14Z)) + Glycerol 3-phosphate => Cytidine monophosphate + PGP(22:5(4Z,7Z,10Z,13Z,16Z)/20:4(5Z,8Z,11Z,14Z)); catalysed by CDP-diacylglycerol--glycerol-3-phosphate 3-phosphatidyltransferase (Pgs1); EC 2.7.8.5
7. Water + PGP(22:5(4Z,7Z,10Z,13Z,16Z)/20:4(5Z,8Z,11Z,14Z)) => PG(22:5(4Z,7Z,10Z,13Z,16Z)/20:4(5Z,8Z,11Z,14Z)) + Phosphate; catalysed by Phosphatidylglycerophosphatase and protein-tyrosine phosphatase 1 (Ptpmt1)
8. CDP-DG(22:5(7Z,10Z,13Z,16Z,19Z)/18:0) + PG(22:5(4Z,7Z,10Z,13Z,16Z)/20:4(5Z,8Z,11Z,14Z)) => Cytidine monophosphate + CL(22:5(4Z,7Z,10Z,13Z,16Z)/20:4(5Z,8Z,11Z,14Z)/22:5(7Z,10Z,13Z,16Z,19Z)/18:0); catalysed by Cardiolipin synthase (CMP-forming) (Crls1)

Linked pathways
Glycolysis via Dihydroxyacetone phosphate

Proteins
Phosphatidate cytidylyltransferase (Cds2, G3V8W2); Phosphatidylglycerophosphatase and protein-tyrosine phosphatase 1 (Ptpmt1, G3V7B6); CDP-diacylglycerol--glycerol-3-phosphate 3-phosphatidyltransferase (Pgs1, D4A5W8); Cardiolipin synthase (CMP-forming) (Crls1, Q5U2V5); Glycerol-3-phosphate dehydrogenase [NAD(+)] (Gpd1l, D3ZAP9); Glycerol-3-phosphate acyltransferase 2, mitochondrial (Gpat2, D3ZI76); 1-acylglycerol-3-phosphate O-acyltransferase 1

Metabolites
Arachidonyl-CoA; CDP-DG(22:5(4Z,7Z,10Z,13Z,16Z)/20:4(5Z,8Z,11Z,14Z)); CDP-DG(22:5(7Z,10Z,13Z,16Z,19Z)/18:0); CL(22:5(4Z,7Z,10Z,13Z,16Z)/20:4(5Z,8Z,11Z,14Z)/22:5(7Z,10Z,13Z,16Z,19Z)/18:0); Coenzyme A; Cytidine monophosphate; Cytidine triphosphate; Dihydroxyacetone phosphate; Glycerol 3-phosphate; Hydrogen Ion; LPA(22:5(4Z,7Z,10Z,13Z,16Z)/0:0); NAD; NADH; Osbondoyl-CoA; PA(22:5(4Z,7Z,10Z,13Z,16Z)/20:4(5Z,8Z,11Z,14Z)); PG(22:5(4Z,7Z,10Z,13Z,16Z)/20:4(5Z,8Z,11Z,14Z)); PGP(22:5(4Z,7Z,10Z,13Z,16Z)/20:4(5Z,8Z,11Z,14Z)); Phosphate; Pyrophosphate; Water

Description
Cardiolipin (CL) is an important component of the inner mitochondrial membrane where it constitutes about 20% of the total lipid composition. It is essential for the optimal function of numerous enzymes that are involved in mitochondrial energy metabolism (Wikipedia). Cardiolipin biosynthesis occurs mainly in the mitochondria, but there also exists an alternative synthesis route for CDP-diacylglycerol that takes place in the endoplasmic reticulum. This second route may supplement this pathway. All membrane-localized enzymes are coloured dark green in the image. First, dihydroxyacetone phosphate (or glycerone phosphate) from glycolysis is used by the cytosolic enzyme glycerol-3-phosphate dehydrogenase [NAD(+)] to synthesize sn-glycerol 3-phosphate. Second, the mitochondrial outer membrane enzyme glycerol-3-phosphate acyltransferase esterifies an acyl-group to the sn-1 position of sn-glycerol 3-phosphate to form 1-acyl-sn-glycerol 3-phosphate (lysophosphatidic acid or LPA). Third, the enzyme 1-acyl-sn-glycerol-3-phosphate acyltransferase converts LPA into phosphatidic acid (PA or 1,2-diacyl-sn-glycerol 3-phosphate) by esterifying an acyl-group to the sn-2 position of the glycerol backbone. PA is then transferred to the inner mitochondrial membrane to continue cardiolipin synthesis. Fourth, magnesium-dependent phosphatidate cytidylyltransferase catalyzes the conversion of PA into CDP-diacylglycerol. Fifth, CDP-diacylglycerol--glycerol-3-phosphate 3-phosphatidyltransferase synthesizes phosphatidylglycerophosphate (PGP). Sixth, phosphatidylglycerophosphatase and protein-tyrosine phosphatase dephosphorylates PGP to form phosphatidylglycerol (PG). Last, cardiolipin synthase catalyzes the synthesis of cardiolipin by transferring a phosphatidyl group from a second CDP-diacylglycerol to PG. It requires a divalent metal cation cofactor.